S_salivarius (behzadk/ParaGEM): Tyrosine, Tryptophan, and Phenylalanine Metabolism
Organism: an organism or community that the file does not name
20 reactions and 21 genes.
The model file names no subsystems; reactions are grouped by the subsystem or pathway that their identifiers have in BiGG, VMH, KEGG or MetaCyc, so a group may be only a fragment of its pathway.

- D-Erythrose 4-phosphate + H2O + Phosphoenolpyruvate => 2-Dehydro-3-deoxy-D-arabino-heptonate 7-phosphate + Phosphate in the cytosol. 3-deoxy-D-arabino-heptulosonate 7-phosphate synthetase (EC 2.5.1.54), encoded by DSM20560_00435.
- 2-Dehydro-3-deoxy-D-arabino-heptonate 7-phosphate => 3-Dehydroquinate + Phosphate in the cytosol. 3-dehydroquinate synthase (EC 4.2.3.4), encoded by DSM20560_00126 or DSM20560_00132.
- 3-Dehydroquinate => 3-Dehydroshikimate + H2O in the cytosol. 3-dehydroquinate dehydratase, irreversible (EC 4.2.1.10), encoded by DSM20560_00134.
- 3-Dehydroshikimate + H+ + NADPH <=> NADP+ + Shikimate in the cytosol. Shikimate dehydrogenase (EC 1.1.1.282), encoded by DSM20560_00133.
- ATP + Shikimate => ADP + H+ + Shikimate 5-phosphate in the cytosol. Shikimate kinase (EC 2.7.1.71), encoded by DSM20560_00126.
- Phosphoenolpyruvate + Shikimate 5-phosphate <=> 5-O-(1-Carboxyvinyl)-3-phosphoshikimate + Phosphate in the cytosol. 3-phosphoshikimate 1-carboxyvinyltransferase (EC 2.5.1.19), encoded by DSM20560_00127.
- 5-O-(1-Carboxyvinyl)-3-phosphoshikimate => Chorismate + Phosphate in the cytosol. Chorismate synthase (EC 4.2.3.5), encoded by DSM20560_00131.
- Chorismate + L-Glutamine => Anthranilate + L-Glutamate + H+ + Pyruvate in the cytosol. Anthranilate synthase (EC 4.1.3.27), encoded by DSM20560_00595 or DSM20560_00716 or (DSM20560_00593 and DSM20560_00594).
- Anthranilate + 5-Phospho-alpha-D-ribose 1-diphosphate => Diphosphate + N-(5-Phospho-D-ribosyl)anthranilate in the cytosol. Anthranilate phosphoribosyltransferase (EC 2.4.2.18), encoded by DSM20560_00595.
- N-(5-Phospho-D-ribosyl)anthranilate => 1-(2-Carboxyphenylamino)-1-deoxy-D-ribulose 5-phosphate in the cytosol. Phosphoribosylanthranilate isomerase (irreversible) (EC 5.3.1.24), encoded by DSM20560_00596 or DSM20560_00597.
- 1-(2-Carboxyphenylamino)-1-deoxy-D-ribulose 5-phosphate + H+ => C'-(3-Indolyl)-glycerol 3-phosphate + CO2 + H2O in the cytosol. Indole-3-glycerol-phosphate synthase (EC 4.1.1.48), encoded by DSM20560_00596.
- C'-(3-Indolyl)-glycerol 3-phosphate + L-Serine => Glyceraldehyde 3-phosphate + H2O + L-Tryptophan in the cytosol. Tryptophan synthase (indoleglycerol phosphate) (EC 4.2.1.20), encoded by DSM20560_00598 or (DSM20560_00598 and DSM20560_00599).
- C'-(3-Indolyl)-glycerol 3-phosphate => Glyceraldehyde 3-phosphate + Indole in the cytosol. Tryptophan synthase (indoleglycerol phosphate) (EC 4.2.1.20), encoded by DSM20560_00599.
- Indole + L-Serine => H2O + L-Tryptophan in the cytosol. Tryptophan synthase (indole) (EC 4.2.1.20), encoded by DSM20560_00598.
- 2-Oxoglutarate + L-Phenylalanine <=> L-Glutamate + Phenylpyruvate in the cytosol. Phenylalanine transaminase (EC 2.6.1.9), encoded by DSM20560_00695 or DSM20560_01964.
- 2-Oxoglutarate + L-Tyrosine <=> 3-(4-Hydroxyphenyl)pyruvate + L-Glutamate in the cytosol. Tyrosine transaminase (EC 2.6.1.1, 2.6.1.5, 2.6.1.57), encoded by DSM20560_00695 or DSM20560_01964.
- Chorismate => Prephenate in the cytosol. Chorismate mutase (EC 5.4.99.5), encoded by DSM20560_00592 or DSM20560_01905.
- NAD+ + Prephenate => 3-(4-Hydroxyphenyl)pyruvate + CO2 + NADH in the cytosol. Prephenate dehydrogenase (EC 1.3.1.12), encoded by DSM20560_00130 or DSM20560_00592.
- H+ + Prephenate => CO2 + H2O + Phenylpyruvate in the cytosol. Prephenate dehydratase (EC 4.2.1.91), encoded by DSM20560_00125 or DSM20560_01905.
- H+ + Indolepyruvate <=> CO2 + Indole 3 acetaldehyde in the cytosol. Indole 3 pyruvate decarboxylase (EC 4.1.1.74), no gene assigned.